Cardiolipin Biosynthesis CL(20:5(5Z,8Z,11Z,14Z,17Z)/14:0/18:4(6Z,9Z,12Z,15Z)/22:6(4Z,7Z,10Z,13Z,16Z,19Z)) (SMP0672953)

Organism: Rattus norvegicus
Category: Metabolite Pathway / Metabolic

Summary
Cardiolipin (CL) is an important component of the inner mitochondrial membrane where it constitutes about 20% of the total lipid composition. It is essential for the optimal function of numerous enzymes that are involved in mitochondrial energy metabolism (Wikipedia). Cardiolipin biosynthesis occurs mainly in the mitochondria, but there also exists an alternative synthesis route for CDP-diacylglycerol that takes place in the endoplasmic reticulum. This second route may supplement this pathway. All membrane-localized enzymes are coloured dark green in the image. First, dihydroxyacetone phosphate (or glycerone phosphate) from glycolysis is used by the cytosolic enzyme glycerol-3-phosphate dehydrogenase [NAD(+)] to synthesize sn-glycerol 3-phosphate. Second, the mitochondrial outer membrane enzyme glycerol-3-phosphate acyltransferase esterifies an acyl-group to the sn-1 position of sn-glycerol 3-phosphate to form 1-acyl-sn-glycerol 3-phosphate (lysophosphatidic acid or LPA). Third, the enzyme 1-acyl-sn-glycerol-3-phosphate acyltransferase converts LPA into phosphatidic acid (PA or 1,2-diacyl-sn-glycerol 3-phosphate) by esterifying an acyl-group to the sn-2 position of the glycerol backbone. PA is then transferred to the inner mitochondrial membrane to continue cardiolipin synthesis. Fourth, magnesium-dependent phosphatidate cytidylyltransferase catalyzes the conversion of PA into CDP-diacylglycerol. Fifth, CDP-diacylglycerol--glycerol-3-phosphate 3-phosphatidyltransferase synthesizes phosphatidylglycerophosphate (PGP). Sixth, phosphatidylglycerophosphatase and protein-tyrosine phosphatase dephosphorylates PGP to form phosphatidylglycerol (PG). Last, cardiolipin synthase catalyzes the synthesis of cardiolipin by transferring a phosphatidyl group from a second CDP-diacylglycerol to PG. It requires a divalent metal cation cofactor.

References
PMID 15057822, PMID 22673903, PMID 15489334, PMID 15632090